Pyrimidine catabolism in Salmonella enterica subsp enterica serovar Newport str CVM 4176
Subsystem of AGORA2 Salmonella enterica subsp enterica serovar Newport str CVM 4176, a genome-scale metabolic model of Salmonella enterica subsp enterica serovar Newport str CVM 4176, version 2.01. It holds 16 reactions and 20 genes.

1. ATP:2-deoxy-5-hydroxymethylcytidine-5-diphosphate phosphotransferase
   2-Deoxy-5-hydroxymethylcytidine-5-diphosphate + ATP ⇌ 2-Deoxy-5-hydroxymethylcytidine-5-triphosphate + ADP  (cytosol)
   Genes: WP_000963846.1

2. Cytosine Deaminase, EC 3.5.4.1
   cytosine + H2O + H+ → Ammonium + uracil  (cytosol)
   Genes: WP_001180680.1 or SEEN176_RS42920

3. Pyrimidine-Nucleoside Phosphorylase (Uracil), EC 2.4.2.2, 2.4.2.3
   phosphate + Uridine ⇌ alpha-D-Ribose 1-phosphate + uracil  (cytosol)
   Genes: WP_000045169.1 or SEEN176_RS26100

4. dCTP aminohydrolase (dUMP-forming)
   dCTP + 2 H2O → dUMP + Ammonium + Diphosphate  (cytosol)
   Genes: SEEN176_RS37990 or WP_000553538.1

5. 5-Nucleotidase (dUMP), EC 3.1.3.5, 3.1.3.89
   dUMP + H2O → Deoxyuridine + phosphate  (cytosol)
   Genes: (SEEN176_RS28185 or SEEN176_RS45430 or SEEN176_RS48225) or SEEN176_RS46975

6. Dihydropyrimidinase (5, 6-Dihydrouracil), EC 3.5.2.2
   5,6-dihydrouracil + H2O → N-carbamoyl-beta-alaninate + H+  (cytosol)
   Genes: SEEN176_RS34150

7. Dihydropyrimidinase (Dihydrothymine), EC 3.5.2.2
   5,6-dihydrothymine + H2O → 3-Ureidoisobutyrate + H+  (cytosol)
   Genes: SEEN176_RS34150

8. DUTP Diphosphatase, EC 3.6.1.-, 3.6.1.23, 3.6.1.9
   dUTP + H2O → dUMP + H+ + Diphosphate  (cytosol)
   Genes: (WP_000976078.1 or SEEN176_RS35425) or (SEEN176_RS43520 or WP_001281933.1 or WP_001531378.1)

9. 5-Methylcytosine aminohydrolase, EC 3.5.4.1
   5-Methylcytosine + H2O + H+ → Ammonium + Thymine  (cytosol)
   Genes: WP_001180680.1 or SEEN176_RS42920

10. Thymidine Phosphorylase, EC 2.4.2.2, 2.4.2.4
   phosphate + Thymidine ⇌ 2-Deoxy-D-ribose 1-phosphate + Thymine  (cytosol)
   Genes: SEEN176_RS45750 or WP_000477838.1

11. 5-Nucleotidase (UMP), EC 3.1.3.5
   H2O + UMP → phosphate + Uridine  (cytosol)
   Genes: SEEN176_RS48225 or SEEN176_RS45430 or SEEN176_RS28185

12. 5-Nucleotidase (dCMP), EC 3.1.3.5, 3.1.3.89
   dCMP + H2O → Deoxycytidine + phosphate  (cytosol)
   Genes: SEEN176_RS28185 or SEEN176_RS45430 or SEEN176_RS48225

13. Deoxycytidine Deaminase, EC 3.5.4.5
   Deoxycytidine + H2O + H+ → Deoxyuridine + Ammonium  (cytosol)
   Genes: (SEEN176_RS37990 or WP_000553538.1) or SEEN176_RS28410

14. 5-Nucleotidase (CMP), EC 3.1.3.5, 3.1.3.91
   CMP + H2O → Cytidine + phosphate  (cytosol)
   Genes: SEEN176_RS48225 or SEEN176_RS45430 or SEEN176_RS28185

15. Cytidine Deaminase, EC 3.5.4.5
   Cytidine + H2O + H+ → Ammonium + Uridine  (cytosol)
   Genes: (SEEN176_RS37990 or WP_000553538.1) or SEEN176_RS28410

16. 5-Nucleotidase (dTMP), EC 3.1.3.35, 3.1.3.5, 3.1.3.89
   dTMP + H2O → phosphate + Thymidine  (cytosol)
   Genes: SEEN176_RS45430 or SEEN176_RS48225 or SEEN176_RS28185

Genes: WP_000963846.1, WP_001180680.1, SEEN176_RS42920, SEEN176_RS37990, WP_000553538.1, SEEN176_RS28410, SEEN176_RS34150, WP_000976078.1, SEEN176_RS35425, SEEN176_RS43520, WP_001281933.1, WP_001531378.1, SEEN176_RS28185, SEEN176_RS45430, SEEN176_RS48225, SEEN176_RS46975, WP_000045169.1, SEEN176_RS26100, SEEN176_RS45750, WP_000477838.1